One subsystem of AGORA2 Vibrio parahaemolyticus RIMD 2210633, a genome-scale metabolic model of Vibrio parahaemolyticus RIMD 2210633, version 2.01: 9 reactions and 12 genes.

reaction | equation | compartment | EC | gene rule | PMID
Alanyl Aminopeptidase (Cys-Gly) | L-cysteinylglycine + Water → L-cysteine + Glycine | cytosol | 3.4.11.1, 3.4.11.2, 3.4.11.23, 3.4.13.-, 3.4.13.18 | g.421.peg.1440 or g.421.peg.1618 or g.421.peg.660 or g.421.peg.4513 or g.421.peg.1171 or g.421.peg.4413 or g.421.peg.1171 | -
Gamma-Glutamylcysteine Synthetase | ATP + L-cysteine + L-glutamate → ADP + gamma-L-Glutamyl-L-cysteine + proton + hydrogenphosphate | cytosol | 6.3.2.2 | g.421.peg.1583 | -
Glutathione Synthetase | ATP + gamma-L-Glutamyl-L-cysteine + Glycine → ADP + Reduced glutathione + proton + hydrogenphosphate | cytosol | 6.3.2.3 | g.421.peg.1316 | -
Glutathione Peroxidase | 2 Reduced glutathione + Hydrogen peroxide → Oxidized glutathione + 2 Water | cytosol | 1.11.1.9 | g.421.peg.3110 or g.421.peg.3110 | -
glutathione disulfide reductase | 2 Reduced glutathione + Nicotinamide adenine dinucleotide phosphate ⇌ Oxidized glutathione + proton + Nicotinamide adenine dinucleotide phosphate - reduced | cytosol | 1.8.1.7 | g.421.peg.4382 | -
5-Oxoproline Amidohydrolase (ATP-Hydrolysing) (Ir) | 5-oxoprolinate + ATP + 2 Water → ADP + L-glutamate + proton + hydrogenphosphate | cytosol | 3.5.2.9 | g.421.peg.2015 | -
(5-Glutamyl)-peptide:amino-acid 5-glutamyltransferase | L-3-Cyanoalanine + L-glutamate + proton ⇌ gamma-Glutamyl-beta-cyanoalanine + Water | cytosol | 2.3.2.2 | g.421.peg.2052 | -
(5-Glutamyl)-peptide:amino-acid 5-glutamyltransferase | L-3-Cyanoalanine + L-glutamate + 2 proton → gamma-Glutamyl-3-aminopropiononitrile + Carbon dioxide + Water | cytosol | 2.3.2.2 | g.421.peg.2052 | -
Gamma-glutamyltransferase | L-cysteinylglycine + L-glutamate → Reduced glutathione + Water | cytosol | 2.3.2.2 | g.421.peg.2052 | -

Genes: g.421.peg.2052, g.421.peg.1440, g.421.peg.1618, g.421.peg.660, g.421.peg.4513, g.421.peg.1171, g.421.peg.4413, g.421.peg.1583, g.421.peg.3110, g.421.peg.4382, g.421.peg.1316, g.421.peg.2015

Subsystem: Glutathione metabolism